ecModel_batch (SysBioChalmers/EnzymeConstrained_humanModels): Transport reactions (part 9 of 14)
Organism: Homo sapiens
3270 reactions and 357 genes.

- (4Z,7Z,10Z,13Z,16Z)-docosapentaenoyl-CoA [peroxisome] -> (4Z,7Z,10Z,13Z,16Z)-docosapentaenoyl-CoA [cytosol]. (reversible), no gene assigned.
- 7alpha,12alpha-dihydroxycholest-4-en-3-one [endoplasmic reticulum] + ATP [endoplasmic reticulum] + H2O [endoplasmic reticulum] -> 7alpha,12alpha-dihydroxycholest-4-en-3-one [cytosol] + ADP [endoplasmic reticulum] + H+ [endoplasmic reticulum] + Pi [endoplasmic reticulum]. HMR_1592, no gene assigned.
- 7alpha,12alpha-dihydroxycholest-4-en-3-one [cytosol] -> 7alpha,12alpha-dihydroxycholest-4-en-3-one [endoplasmic reticulum]. HMR_1593, no gene assigned.
- 7alpha,12alpha-dihydroxycholest-4-en-3-one [endoplasmic reticulum] -> 7alpha,12alpha-dihydroxycholest-4-en-3-one [cytosol]. (reversible), no gene assigned.
- 7alpha,12alpha-dihydroxycholest-4-en-3-one [cytosol] + ATP [cytosol] + H2O [cytosol] -> ADP [cytosol] + H+ [cytosol] + Pi [cytosol] + 7alpha,12alpha-dihydroxycholest-4-en-3-one [extracellular]. Transport of 7Alpha, 12Alpha-Dihydroxycholest-4-En-3-One, Active Transport, encoded by ABCC3.
- 3alpha,7alpha,12alpha-trihydroxy-5beta-cholestanate [cytosol] + ATP [cytosol] + H2O [cytosol] -> 3alpha,7alpha,12alpha-trihydroxy-5beta-cholestanate [peroxisome] + ADP [cytosol] + H+ [cytosol] + Pi [cytosol]. HMR_1622, encoded by ABCD3.
- choloyl-CoA [cytosol] -> choloyl-CoA [peroxisome]. HMR_1656, no gene assigned.
- choloyl-CoA [peroxisome] -> choloyl-CoA [cytosol]. (reversible), no gene assigned.
- choloyl-CoA [cytosol] + H+ [inner mitochondria] -> choloyl-CoA [mitochondria] + H+ [mitochondria]. HMR 7758, encoded by DBI.
- choloyl-CoA [cytosol] -> choloyl-CoA [endoplasmic reticulum]. Postulated Transport Reaction (reversible), no gene assigned.
- choloyl-CoA [endoplasmic reticulum] -> choloyl-CoA [cytosol]. Postulated Transport Reaction, no gene assigned.
- 5beta-cholestane-3alpha,7alpha-diol [cytosol] -> 5beta-cholestane-3alpha,7alpha-diol [mitochondria]. HMR_1679, no gene assigned.
- 5beta-cholestane-3alpha,7alpha-diol [mitochondria] -> 5beta-cholestane-3alpha,7alpha-diol [cytosol]. (reversible), no gene assigned.
- 3alpha,7alpha-dihydroxy-5beta-cholestanate [cytosol] -> 3alpha,7alpha-dihydroxy-5beta-cholestanate [endoplasmic reticulum]. HMR_1695, no gene assigned.
- 3alpha,7alpha-dihydroxy-5beta-cholestanate [endoplasmic reticulum] -> 3alpha,7alpha-dihydroxy-5beta-cholestanate [cytosol]. (reversible), no gene assigned.
- 3alpha,7alpha-dihydroxy-5beta-cholestanate [cytosol] + ATP [cytosol] + H2O [cytosol] -> 3alpha,7alpha-dihydroxy-5beta-cholestanate [peroxisome] + ADP [cytosol] + H+ [cytosol] + Pi [cytosol]. HMR_1696, encoded by ABCD3.
- 3alpha,7alpha-dihydroxy-5beta-cholestanate [cytosol] + ATP [cytosol] + H2O [cytosol] -> ADP [cytosol] + H+ [cytosol] + Pi [cytosol] + 3alpha,7alpha-dihydroxy-5beta-cholestanate [extracellular]. Transport of 3Alpha, 7Alpha-Dihydroxy-5Beta-Cholestanate, Active Transport, encoded by ABCC3.
- 3alpha,7alpha-dihydroxy-5beta-cholestanate -> pmet_HMR_1694 in the cytosol. (arm), encoded by ACAA1 or HADHB or MYO5B or ACAA2.
- 1.8769e-05 prot_P09110 [extracellular] + pmet_HMR_1694 [cytosol] -> 3alpha,7alpha-dihydroxy-5beta-cholestanate [mitochondria]. (No1), encoded by ACAA1.
- 3alpha,7alpha-dihydroxy-5beta-cholestanate -> pmet_HMR_1694_REV in the mitochondria. (reversible) (arm), encoded by ACAA1 or HADHB or MYO5B or ACAA2.
- 1.8769e-05 prot_P09110 [extracellular] + pmet_HMR_1694_REV [mitochondria] -> 3alpha,7alpha-dihydroxy-5beta-cholestanate [cytosol]. (reversible) (No1), encoded by ACAA1.
- 1.8769e-05 prot_P55084 [extracellular] + pmet_HMR_1694_REV [mitochondria] -> 3alpha,7alpha-dihydroxy-5beta-cholestanate [cytosol]. (reversible) (No2), encoded by HADHB.
- 1.8769e-05 prot_Q9ULV0 [extracellular] + pmet_HMR_1694_REV [mitochondria] -> 3alpha,7alpha-dihydroxy-5beta-cholestanate [cytosol]. (reversible) (No3), encoded by MYO5B.
- 1.8769e-05 prot_P42765 [extracellular] + pmet_HMR_1694_REV [mitochondria] -> 3alpha,7alpha-dihydroxy-5beta-cholestanate [cytosol]. (reversible) (No4), encoded by ACAA2.
- 1.8769e-05 prot_P55084 [extracellular] + pmet_HMR_1694 [cytosol] -> 3alpha,7alpha-dihydroxy-5beta-cholestanate [mitochondria]. (No2), encoded by HADHB.
- 1.8769e-05 prot_Q9ULV0 [extracellular] + pmet_HMR_1694 [cytosol] -> 3alpha,7alpha-dihydroxy-5beta-cholestanate [mitochondria]. (No3), encoded by MYO5B.
- 1.8769e-05 prot_P42765 [extracellular] + pmet_HMR_1694 [cytosol] -> 3alpha,7alpha-dihydroxy-5beta-cholestanate [mitochondria]. (No4), encoded by ACAA2.
- ATP [endoplasmic reticulum] + bilirubin-bisglucuronoside [endoplasmic reticulum] + H2O [endoplasmic reticulum] -> ADP [endoplasmic reticulum] + bilirubin-bisglucuronoside [extracellular] + H+ [endoplasmic reticulum] + Pi [endoplasmic reticulum]. HMR_1895, encoded by ABCC1 or ABCC3.
- ATP [endoplasmic reticulum] + bilirubin-monoglucuronoside [endoplasmic reticulum] + H2O [endoplasmic reticulum] -> ADP [endoplasmic reticulum] + bilirubin-monoglucuronoside [extracellular] + H+ [endoplasmic reticulum] + Pi [endoplasmic reticulum]. HMR 1897, encoded by ABCC1.
- guanidine [cytosol] -> guanidine [extracellular]. HMR 9581, encoded by SLC22A3 or SLC22A1.
- guanidine [extracellular] + H+ [extracellular] -> guanidine [cytosol] + H+ [cytosol]. HMR 9582, encoded by SLC47A1.
- guanidine [extracellular] -> guanidine [cytosol]. (reversible), encoded by SLC22A3 or SLC22A1.
- metformin [cytosol] -> metformin [extracellular]. HMR 9583, encoded by SLC22A1.
- H+ [extracellular] + metformin [extracellular] -> H+ [cytosol] + metformin [cytosol]. HMR 9584, encoded by SLC47A1.
- metformin [extracellular] -> metformin [cytosol]. (reversible), encoded by SLC22A1.
- ATP [cytosol] + H2O [cytosol] + tridecylic acid [cytosol] -> ADP [cytosol] + H+ [cytosol] + Pi [cytosol] + tridecylic acid [extracellular]. HMR 0194, encoded by ABCA1.
- tridecylic acid -> pmet_HMR_0191 in the extracellular. (arm), encoded by FABP3 or SLC27A1 or FABP5 or SLC27A4 or FABP4.
- 4.6296e-05 prot_P05413 [extracellular] + pmet_HMR_0191 [extracellular] -> tridecylic acid [cytosol]. (No1), encoded by FABP3.
- 4.6296e-05 prot_Q6PCB7 [extracellular] + pmet_HMR_0191 [extracellular] -> tridecylic acid [cytosol]. (No2), encoded by SLC27A1.
- 4.6296e-05 prot_Q01469 [extracellular] + pmet_HMR_0191 [extracellular] -> tridecylic acid [cytosol]. (No3), encoded by FABP5.
- 4.6296e-05 prot_Q6P1M0 [extracellular] + pmet_HMR_0191 [extracellular] -> tridecylic acid [cytosol]. (No4), encoded by SLC27A4.
- 4.6296e-05 prot_P15090 [extracellular] + pmet_HMR_0191 [extracellular] -> tridecylic acid [cytosol]. (No5), encoded by FABP4.
- ATP [cytosol] + H2O [cytosol] + myristic acid [cytosol] -> ADP [cytosol] + H+ [cytosol] + myristic acid [extracellular] + Pi [cytosol]. HMR_0198, encoded by ABCA1.
- myristic acid -> pmet_HMR_0195 in the extracellular. (arm), encoded by FABP3 or SLC27A1 or FABP5 or SLC27A4 or FABP4.
- 4.6296e-05 prot_P05413 [extracellular] + pmet_HMR_0195 [extracellular] -> myristic acid [cytosol]. (No1), encoded by FABP3.
- 4.6296e-05 prot_Q6PCB7 [extracellular] + pmet_HMR_0195 [extracellular] -> myristic acid [cytosol]. (No2), encoded by SLC27A1.
- 4.6296e-05 prot_Q01469 [extracellular] + pmet_HMR_0195 [extracellular] -> myristic acid [cytosol]. (No3), encoded by FABP5.
- 4.6296e-05 prot_Q6P1M0 [extracellular] + pmet_HMR_0195 [extracellular] -> myristic acid [cytosol]. (No4), encoded by SLC27A4.
- 4.6296e-05 prot_P15090 [extracellular] + pmet_HMR_0195 [extracellular] -> myristic acid [cytosol]. (No5), encoded by FABP4.
- ATP [cytosol] + H2O [cytosol] + physeteric acid [cytosol] -> ADP [cytosol] + H+ [cytosol] + physeteric acid [extracellular] + Pi [cytosol]. HMR 0211, encoded by ABCA1.
- physeteric acid -> pmet_HMR_0208 in the extracellular. (arm), encoded by FABP3 or SLC27A1 or FABP5 or SLC27A4 or FABP4.
- 4.6296e-05 prot_P05413 [extracellular] + pmet_HMR_0208 [extracellular] -> physeteric acid [cytosol]. (No1), encoded by FABP3.
- 4.6296e-05 prot_Q6PCB7 [extracellular] + pmet_HMR_0208 [extracellular] -> physeteric acid [cytosol]. (No2), encoded by SLC27A1.
- 4.6296e-05 prot_Q01469 [extracellular] + pmet_HMR_0208 [extracellular] -> physeteric acid [cytosol]. (No3), encoded by FABP5.
- 4.6296e-05 prot_Q6P1M0 [extracellular] + pmet_HMR_0208 [extracellular] -> physeteric acid [cytosol]. (No4), encoded by SLC27A4.
- 4.6296e-05 prot_P15090 [extracellular] + pmet_HMR_0208 [extracellular] -> physeteric acid [cytosol]. (No5), encoded by FABP4.
- ATP [cytosol] + H2O [cytosol] + pentadecylic acid [cytosol] -> ADP [cytosol] + H+ [cytosol] + pentadecylic acid [extracellular] + Pi [cytosol]. HMR 0215, encoded by ABCA1.
- pentadecylic acid -> pmet_HMR_0212 in the extracellular. (arm), encoded by FABP3 or SLC27A1 or FABP5 or SLC27A4 or FABP4.
- 4.6296e-05 prot_P05413 [extracellular] + pmet_HMR_0212 [extracellular] -> pentadecylic acid [cytosol]. (No1), encoded by FABP3.
- 4.6296e-05 prot_Q6PCB7 [extracellular] + pmet_HMR_0212 [extracellular] -> pentadecylic acid [cytosol]. (No2), encoded by SLC27A1.
- 4.6296e-05 prot_Q01469 [extracellular] + pmet_HMR_0212 [extracellular] -> pentadecylic acid [cytosol]. (No3), encoded by FABP5.
- 4.6296e-05 prot_Q6P1M0 [extracellular] + pmet_HMR_0212 [extracellular] -> pentadecylic acid [cytosol]. (No4), encoded by SLC27A4.
- 4.6296e-05 prot_P15090 [extracellular] + pmet_HMR_0212 [extracellular] -> pentadecylic acid [cytosol]. (No5), encoded by FABP4.
- ATP [cytosol] + H2O [cytosol] + palmitate [cytosol] -> ADP [cytosol] + H+ [cytosol] + palmitate [extracellular] + Pi [cytosol]. HMR_0224, encoded by ABCA1.
- palmitate -> pmet_HMR_0216 in the extracellular. (arm), encoded by FABP3 or SLC27A1 or FABP5 or SLC27A4 or FABP4.
- 0.010684 prot_P05413 [extracellular] + pmet_HMR_0216 [extracellular] -> palmitate [cytosol]. (No1), encoded by FABP3.
- ATP [cytosol] + H2O [cytosol] + palmitate [cytosol] -> ADP [cytosol] + H+ [cytosol] + palmitate [peroxisome] + Pi [cytosol]. ATP-Binding Cassette (ABC) Tcdb:3.A.1.203.3, encoded by ABCD1.
- 0.010684 prot_Q6PCB7 [extracellular] + pmet_HMR_0216 [extracellular] -> palmitate [cytosol]. (No2), encoded by SLC27A1.
- 0.010684 prot_Q01469 [extracellular] + pmet_HMR_0216 [extracellular] -> palmitate [cytosol]. (No3), encoded by FABP5.
- 0.010684 prot_Q6P1M0 [extracellular] + pmet_HMR_0216 [extracellular] -> palmitate [cytosol]. (No4), encoded by SLC27A4.
- 0.010684 prot_P15090 [extracellular] + pmet_HMR_0216 [extracellular] -> palmitate [cytosol]. (No5), encoded by FABP4.
- Na+ + palmitate -> pmet_HMR_8939 in the extracellular. (arm), encoded by SLC27A1 or SLC27A4.
- 0.010684 prot_Q6PCB7 [extracellular] + pmet_HMR_8939 [extracellular] -> Na+ [cytosol] + palmitate [cytosol]. (No1), encoded by SLC27A1.
- 0.010684 prot_Q6P1M0 [extracellular] + pmet_HMR_8939 [extracellular] -> Na+ [cytosol] + palmitate [cytosol]. (No2), encoded by SLC27A4.
- ATP [cytosol] + CoA [cytosol] + palmitate [extracellular] + 4.6296e-05 prot_Q6P1M0 [extracellular] -> AMP [cytosol] + palmitoyl-CoA [cytosol] + PPi [cytosol]. Transport of Hexadecanoate (No1), encoded by SLC27A4.
- ATP [cytosol] + H2O [cytosol] + palmitoyl-CoA [cytosol] -> ADP [cytosol] + H+ [cytosol] + palmitoyl-CoA [peroxisome] + Pi [cytosol]. HMR_3011, encoded by IDH3G or ABCD1 or SLC6A8 or SSR4 or BCAP31 or PLXNB3 or L1CAM.
- ATP [cytosol] + H2O [cytosol] + palmitolate [cytosol] -> ADP [cytosol] + H+ [cytosol] + palmitolate [extracellular] + Pi [cytosol]. HMR_0231, encoded by ABCA1.
- palmitolate -> pmet_HMR_0225 in the extracellular. (arm), encoded by FABP3 or SLC27A1 or FABP5 or SLC27A4 or FABP4.
- 4.6296e-05 prot_P05413 [extracellular] + pmet_HMR_0225 [extracellular] -> palmitolate [cytosol]. (No1), encoded by FABP3.
- L-carnitine [mitochondria] + palmitolate [cytosol] -> L-carnitine [cytosol] + palmitolate [mitochondria]. Transport of Hexadecenoate (N-C16:1) via Carnitine Antiport, Mitochondrial (EC 2.7.1.91), no gene assigned.
- L-carnitine [cytosol] -> L-carnitine [extracellular]. HMR_8676, encoded by SLC22A4 or SLC22A5.
- L-carnitine [extracellular] + Na+ [extracellular] -> L-carnitine [cytosol] + Na+ [cytosol]. HMR_8677, encoded by SLC22A5.
- L-carnitine [cytosol] -> L-carnitine [mitochondria]. HMR_2590, encoded by SLC25A20 or SLC22A5.
- butyryl-CoA [cytosol] + L-carnitine [mitochondria] -> pmet_HMR_0158_REV [cytosol]. (reversible) (arm), encoded by ELOVL5 or AGPAT4 or PNPLA3 or TAFAZZIN or LPCAT3 or LPGAT1 or MBOAT7 or ESCO1 or MBOAT2 or EGFR or OXSM or AGPAT3 or SLC33A1 or ELOVL6 or ESCO2 or LPCAT4 or HYAL3 or ELOVL2.
- 1.8519e-05 prot_Q9NYP7 [extracellular] + pmet_HMR_0158_REV [cytosol] -> butyryl-CoA [mitochondria] + L-carnitine [cytosol]. (reversible) (No1), encoded by ELOVL5.
- butyryl-CoA [mitochondria] + L-carnitine [cytosol] -> pmet_HMR_0158 [mitochondria]. (arm), encoded by ELOVL5 or AGPAT4 or PNPLA3 or TAFAZZIN or LPCAT3 or LPGAT1 or MBOAT7 or ESCO1 or MBOAT2 or EGFR or OXSM or AGPAT3 or SLC33A1 or ELOVL6 or ESCO2 or LPCAT4 or HYAL3 or ELOVL2.
- 1.8519e-05 prot_Q9NYP7 [extracellular] + pmet_HMR_0158 [mitochondria] -> butyryl-CoA [cytosol] + L-carnitine [mitochondria]. (No1), encoded by ELOVL5.
- 1.8519e-05 prot_Q9NRZ5 [extracellular] + pmet_HMR_0158 [mitochondria] -> butyryl-CoA [cytosol] + L-carnitine [mitochondria]. (No2), encoded by AGPAT4.
- 3.1095e-08 prot_Q9NST1 [extracellular] + pmet_HMR_0158 [mitochondria] -> butyryl-CoA [cytosol] + L-carnitine [mitochondria]. (No3), encoded by PNPLA3.
- pmet_HMR_0158 [mitochondria] + 5.0413e-07 prot_Q16635 [extracellular] -> butyryl-CoA [cytosol] + L-carnitine [mitochondria]. (No4), encoded by TAFAZZIN.
- 0.00038389 prot_Q6P1A2 [extracellular] + pmet_HMR_0158 [mitochondria] -> butyryl-CoA [cytosol] + L-carnitine [mitochondria]. (No5), encoded by LPCAT3.
- 1.8519e-05 prot_Q92604 [extracellular] + pmet_HMR_0158 [mitochondria] -> butyryl-CoA [cytosol] + L-carnitine [mitochondria]. (No6), encoded by LPGAT1.
- 1.8519e-05 prot_Q96N66 [extracellular] + pmet_HMR_0158 [mitochondria] -> butyryl-CoA [cytosol] + L-carnitine [mitochondria]. (No7), encoded by MBOAT7.
- 1.8519e-05 prot_Q5FWF5 [extracellular] + pmet_HMR_0158 [mitochondria] -> butyryl-CoA [cytosol] + L-carnitine [mitochondria]. (No8), encoded by ESCO1.
- 1.8519e-05 prot_Q6ZWT7 [extracellular] + pmet_HMR_0158 [mitochondria] -> butyryl-CoA [cytosol] + L-carnitine [mitochondria]. (No9), encoded by MBOAT2.
- 7.0146e-07 prot_P00533 [extracellular] + pmet_HMR_0158 [mitochondria] -> butyryl-CoA [cytosol] + L-carnitine [mitochondria]. (No10), encoded by EGFR.
- 5.0413e-07 prot_Q9NWU1 [extracellular] + pmet_HMR_0158 [mitochondria] -> butyryl-CoA [cytosol] + L-carnitine [mitochondria]. (No11), encoded by OXSM.
- 1.8519e-05 prot_Q9NRZ7 [extracellular] + pmet_HMR_0158 [mitochondria] -> butyryl-CoA [cytosol] + L-carnitine [mitochondria]. (No12), encoded by AGPAT3.
- pmet_HMR_0158 [mitochondria] + 5.0413e-07 prot_O00400 [extracellular] -> butyryl-CoA [cytosol] + L-carnitine [mitochondria]. (No13), encoded by SLC33A1.
- 1.8519e-05 prot_Q9H5J4 [extracellular] + pmet_HMR_0158 [mitochondria] -> butyryl-CoA [cytosol] + L-carnitine [mitochondria]. (No14), encoded by ELOVL6.
- 1.8519e-05 prot_Q56NI9 [extracellular] + pmet_HMR_0158 [mitochondria] -> butyryl-CoA [cytosol] + L-carnitine [mitochondria]. (No15), encoded by ESCO2.
- 0.00038389 prot_Q643R3 [extracellular] + pmet_HMR_0158 [mitochondria] -> butyryl-CoA [cytosol] + L-carnitine [mitochondria]. (No16), encoded by LPCAT4.
- 2.0966e-06 prot_O43820 [extracellular] + pmet_HMR_0158 [mitochondria] -> butyryl-CoA [cytosol] + L-carnitine [mitochondria]. (No17), encoded by HYAL3.
- 1.8519e-05 prot_Q9NXB9 [extracellular] + pmet_HMR_0158 [mitochondria] -> butyryl-CoA [cytosol] + L-carnitine [mitochondria]. (No18), encoded by ELOVL2.
- L-carnitine [cytosol] -> L-carnitine [peroxisome]. HMR_3026, encoded by SLC22A5.
- L-carnitine [peroxisome] -> L-carnitine [cytosol]. (reversible), encoded by SLC22A5.
- L-carnitine [cytosol] -> L-carnitine [endoplasmic reticulum]. HMR_2777, encoded by SLC22A5.
- L-carnitine [endoplasmic reticulum] -> L-carnitine [cytosol]. (reversible), encoded by SLC22A5.
- H+ [extracellular] + L-carnitine [cytosol] -> H+ [cytosol] + L-carnitine [extracellular]. L-Carnitine Outward Transport (H+ Antiport), encoded by SLC22A4.
- L-carnitine [extracellular] -> L-carnitine [cytosol]. (reversible), encoded by SLC22A4 or SLC22A5.
- L-carnitine [cytosol] + palmitolate [mitochondria] -> L-carnitine [mitochondria] + palmitolate [cytosol]. Transport of Hexadecenoate (N-C16:1) via Carnitine Antiport, Mitochondrial (reversible) (EC 2.7.1.91), no gene assigned.
- butyryl-CoA [peroxisome] + L-carnitine [peroxisome] + 0.00075689 prot_Q9UKG9 [extracellular] -> CoA [peroxisome] + O-butanoylcarnitine [peroxisome]. Esterification of Butyrylcoa to Butyrylcarnitine for Transport (No1), encoded by CROT.
- O-butanoylcarnitine [peroxisome] -> O-butanoylcarnitine [cytosol]. Transport of Bytyrylcarnitine from Peroxisomes, encoded by SLC25A20.
- O-butanoylcarnitine [cytosol] -> O-butanoylcarnitine [mitochondria]. Transport of Bytyrylcarnitine into Mitochondrial Matrix, encoded by SLC25A20.
- O-butanoylcarnitine [mitochondria] -> O-butanoylcarnitine [cytosol]. Transport of Bytyrylcarnitine into Mitochondrial Matrix (reversible), encoded by SLC25A20.
- O-butanoylcarnitine [cytosol] -> O-butanoylcarnitine [peroxisome]. Transport of Bytyrylcarnitine from Peroxisomes (reversible), encoded by SLC25A20.
- CoA [peroxisome] + O-butanoylcarnitine [peroxisome] + 0.00075689 prot_Q9UKG9 [extracellular] -> butyryl-CoA [peroxisome] + L-carnitine [peroxisome]. Esterification of Butyrylcoa to Butyrylcarnitine for Transport (reversible) (No1), encoded by CROT.
- hexanoyl-CoA [peroxisome] + L-carnitine [peroxisome] + 0.00075689 prot_Q9UKG9 [extracellular] -> CoA [peroxisome] + Hexanoyl Carnitine [peroxisome]. Esterification of Of Hexanoylcoa for Transport into Cytosol (No1), encoded by CROT.
- Hexanoyl Carnitine [peroxisome] -> Hexanoyl Carnitine [cytosol]. Transport of Hexanoylcarnitine into Cytosol, encoded by SLC25A20.
- Hexanoyl Carnitine [cytosol] -> Hexanoyl Carnitine [peroxisome]. Transport of Hexanoylcarnitine into Cytosol (reversible), encoded by SLC25A20.
- CoA [peroxisome] + Hexanoyl Carnitine [peroxisome] + 0.00075689 prot_Q9UKG9 [extracellular] -> hexanoyl-CoA [peroxisome] + L-carnitine [peroxisome]. Esterification of Of Hexanoylcoa for Transport into Cytosol (reversible) (No1), encoded by CROT.
- 1.8519e-05 prot_Q9NRZ5 [extracellular] + pmet_HMR_0158_REV [cytosol] -> butyryl-CoA [mitochondria] + L-carnitine [cytosol]. (reversible) (No2), encoded by AGPAT4.
- 3.1095e-08 prot_Q9NST1 [extracellular] + pmet_HMR_0158_REV [cytosol] -> butyryl-CoA [mitochondria] + L-carnitine [cytosol]. (reversible) (No3), encoded by PNPLA3.
- 5.0413e-07 prot_Q16635 [extracellular] + pmet_HMR_0158_REV [cytosol] -> butyryl-CoA [mitochondria] + L-carnitine [cytosol]. (reversible) (No4), encoded by TAFAZZIN.
- 0.00038389 prot_Q6P1A2 [extracellular] + pmet_HMR_0158_REV [cytosol] -> butyryl-CoA [mitochondria] + L-carnitine [cytosol]. (reversible) (No5), encoded by LPCAT3.
- 1.8519e-05 prot_Q92604 [extracellular] + pmet_HMR_0158_REV [cytosol] -> butyryl-CoA [mitochondria] + L-carnitine [cytosol]. (reversible) (No6), encoded by LPGAT1.
- 1.8519e-05 prot_Q96N66 [extracellular] + pmet_HMR_0158_REV [cytosol] -> butyryl-CoA [mitochondria] + L-carnitine [cytosol]. (reversible) (No7), encoded by MBOAT7.
- 1.8519e-05 prot_Q5FWF5 [extracellular] + pmet_HMR_0158_REV [cytosol] -> butyryl-CoA [mitochondria] + L-carnitine [cytosol]. (reversible) (No8), encoded by ESCO1.
- 1.8519e-05 prot_Q6ZWT7 [extracellular] + pmet_HMR_0158_REV [cytosol] -> butyryl-CoA [mitochondria] + L-carnitine [cytosol]. (reversible) (No9), encoded by MBOAT2.
- 7.0146e-07 prot_P00533 [extracellular] + pmet_HMR_0158_REV [cytosol] -> butyryl-CoA [mitochondria] + L-carnitine [cytosol]. (reversible) (No10), encoded by EGFR.
- 5.0413e-07 prot_Q9NWU1 [extracellular] + pmet_HMR_0158_REV [cytosol] -> butyryl-CoA [mitochondria] + L-carnitine [cytosol]. (reversible) (No11), encoded by OXSM.
- 1.8519e-05 prot_Q9NRZ7 [extracellular] + pmet_HMR_0158_REV [cytosol] -> butyryl-CoA [mitochondria] + L-carnitine [cytosol]. (reversible) (No12), encoded by AGPAT3.
- 5.0413e-07 prot_O00400 [extracellular] + pmet_HMR_0158_REV [cytosol] -> butyryl-CoA [mitochondria] + L-carnitine [cytosol]. (reversible) (No13), encoded by SLC33A1.
- 1.8519e-05 prot_Q9H5J4 [extracellular] + pmet_HMR_0158_REV [cytosol] -> butyryl-CoA [mitochondria] + L-carnitine [cytosol]. (reversible) (No14), encoded by ELOVL6.
- 1.8519e-05 prot_Q56NI9 [extracellular] + pmet_HMR_0158_REV [cytosol] -> butyryl-CoA [mitochondria] + L-carnitine [cytosol]. (reversible) (No15), encoded by ESCO2.
- 0.00038389 prot_Q643R3 [extracellular] + pmet_HMR_0158_REV [cytosol] -> butyryl-CoA [mitochondria] + L-carnitine [cytosol]. (reversible) (No16), encoded by LPCAT4.
- 2.0966e-06 prot_O43820 [extracellular] + pmet_HMR_0158_REV [cytosol] -> butyryl-CoA [mitochondria] + L-carnitine [cytosol]. (reversible) (No17), encoded by HYAL3.
- 1.8519e-05 prot_Q9NXB9 [extracellular] + pmet_HMR_0158_REV [cytosol] -> butyryl-CoA [mitochondria] + L-carnitine [cytosol]. (reversible) (No18), encoded by ELOVL2.
- 4.6296e-05 prot_Q6PCB7 [extracellular] + pmet_HMR_0225 [extracellular] -> palmitolate [cytosol]. (No2), encoded by SLC27A1.
- 4.6296e-05 prot_Q01469 [extracellular] + pmet_HMR_0225 [extracellular] -> palmitolate [cytosol]. (No3), encoded by FABP5.
- 4.6296e-05 prot_Q6P1M0 [extracellular] + pmet_HMR_0225 [extracellular] -> palmitolate [cytosol]. (No4), encoded by SLC27A4.
- 4.6296e-05 prot_P15090 [extracellular] + pmet_HMR_0225 [extracellular] -> palmitolate [cytosol]. (No5), encoded by FABP4.
- ATP [cytosol] + H2O [cytosol] + margaric acid [cytosol] -> ADP [cytosol] + H+ [cytosol] + margaric acid [extracellular] + Pi [cytosol]. HMR 0239, encoded by ABCA1.
- margaric acid -> pmet_HMR_0236 in the extracellular. (arm), encoded by FABP3 or SLC27A1 or FABP5 or SLC27A4 or FABP4.
- 4.6296e-05 prot_P05413 [extracellular] + pmet_HMR_0236 [extracellular] -> margaric acid [cytosol]. (No1), encoded by FABP3.
- 4.6296e-05 prot_Q6PCB7 [extracellular] + pmet_HMR_0236 [extracellular] -> margaric acid [cytosol]. (No2), encoded by SLC27A1.
- 4.6296e-05 prot_Q01469 [extracellular] + pmet_HMR_0236 [extracellular] -> margaric acid [cytosol]. (No3), encoded by FABP5.
- 4.6296e-05 prot_Q6P1M0 [extracellular] + pmet_HMR_0236 [extracellular] -> margaric acid [cytosol]. (No4), encoded by SLC27A4.
- 4.6296e-05 prot_P15090 [extracellular] + pmet_HMR_0236 [extracellular] -> margaric acid [cytosol]. (No5), encoded by FABP4.
- ATP [cytosol] + H2O [cytosol] + stearate [cytosol] -> ADP [cytosol] + H+ [cytosol] + Pi [cytosol] + stearate [extracellular]. HMR 0253, encoded by ABCA1.
- stearate -> pmet_HMR_0248 in the extracellular. (arm), encoded by FABP3 or SLC27A1 or FABP5 or SLC27A4 or FABP4.
- 0.0044803 prot_P05413 [extracellular] + pmet_HMR_0248 [extracellular] -> stearate [cytosol]. (No1), encoded by FABP3.
- 0.0044803 prot_Q6PCB7 [extracellular] + pmet_HMR_0248 [extracellular] -> stearate [cytosol]. (No2), encoded by SLC27A1.
- 0.0044803 prot_Q01469 [extracellular] + pmet_HMR_0248 [extracellular] -> stearate [cytosol]. (No3), encoded by FABP5.
- 0.0044803 prot_Q6P1M0 [extracellular] + pmet_HMR_0248 [extracellular] -> stearate [cytosol]. (No4), encoded by SLC27A4.
- 0.0044803 prot_P15090 [extracellular] + pmet_HMR_0248 [extracellular] -> stearate [cytosol]. (No5), encoded by FABP4.
- Na+ + stearate -> pmet_HMR_8941 in the extracellular. (arm), encoded by SLC27A1 or SLC27A4.
- 0.0044803 prot_Q6PCB7 [extracellular] + pmet_HMR_8941 [extracellular] -> Na+ [cytosol] + stearate [cytosol]. (No1), encoded by SLC27A1.
- 0.0044803 prot_Q6P1M0 [extracellular] + pmet_HMR_8941 [extracellular] -> Na+ [cytosol] + stearate [cytosol]. (No2), encoded by SLC27A4.
- ATP [cytosol] + H2O [cytosol] + oleate [cytosol] -> ADP [cytosol] + H+ [cytosol] + oleate [extracellular] + Pi [cytosol]. HMR_0265, encoded by ABCA1.
- oleate -> pmet_HMR_0262 in the extracellular. (arm), encoded by FABP3 or SLC27A1 or FABP5 or SLC27A4 or FABP4.
- 4.6296e-05 prot_P05413 [extracellular] + pmet_HMR_0262 [extracellular] -> oleate [cytosol]. (No1), encoded by FABP3.
- 4.6296e-05 prot_Q6PCB7 [extracellular] + pmet_HMR_0262 [extracellular] -> oleate [cytosol]. (No2), encoded by SLC27A1.
- 4.6296e-05 prot_Q01469 [extracellular] + pmet_HMR_0262 [extracellular] -> oleate [cytosol]. (No3), encoded by FABP5.
- 4.6296e-05 prot_Q6P1M0 [extracellular] + pmet_HMR_0262 [extracellular] -> oleate [cytosol]. (No4), encoded by SLC27A4.
- 4.6296e-05 prot_P15090 [extracellular] + pmet_HMR_0262 [extracellular] -> oleate [cytosol]. (No5), encoded by FABP4.
- Na+ + oleate -> pmet_HMR_8940 in the extracellular. (arm), encoded by SLC27A1 or SLC27A4.
- 4.6296e-05 prot_Q6PCB7 [extracellular] + pmet_HMR_8940 [extracellular] -> Na+ [cytosol] + oleate [cytosol]. (No1), encoded by SLC27A1.
- 4.6296e-05 prot_Q6P1M0 [extracellular] + pmet_HMR_8940 [extracellular] -> Na+ [cytosol] + oleate [cytosol]. (No2), encoded by SLC27A4.
- ATP [cytosol] + CoA [cytosol] + oleate [extracellular] + 4.6296e-05 prot_Q6P1M0 [extracellular] -> AMP [cytosol] + oleoyl-CoA [cytosol] + PPi [cytosol]. Uptake of Octadecenoate (No1), encoded by SLC27A4.
- ATP [cytosol] + H2O [cytosol] + nonadecylic acid [cytosol] -> ADP [cytosol] + H+ [cytosol] + nonadecylic acid [extracellular] + Pi [cytosol]. HMR 0281, encoded by ABCA1.
- nonadecylic acid -> pmet_HMR_0278 in the extracellular. (arm), encoded by FABP3 or SLC27A1 or FABP5 or SLC27A4 or FABP4.
- 4.6296e-05 prot_P05413 [extracellular] + pmet_HMR_0278 [extracellular] -> nonadecylic acid [cytosol]. (No1), encoded by FABP3.
- 4.6296e-05 prot_Q6PCB7 [extracellular] + pmet_HMR_0278 [extracellular] -> nonadecylic acid [cytosol]. (No2), encoded by SLC27A1.
- 4.6296e-05 prot_Q01469 [extracellular] + pmet_HMR_0278 [extracellular] -> nonadecylic acid [cytosol]. (No3), encoded by FABP5.
- 4.6296e-05 prot_Q6P1M0 [extracellular] + pmet_HMR_0278 [extracellular] -> nonadecylic acid [cytosol]. (No4), encoded by SLC27A4.
- 4.6296e-05 prot_P15090 [extracellular] + pmet_HMR_0278 [extracellular] -> nonadecylic acid [cytosol]. (No5), encoded by FABP4.
- ATP [cytosol] + H2O [cytosol] + mead acid [cytosol] -> ADP [cytosol] + H+ [cytosol] + mead acid [extracellular] + Pi [cytosol]. HMR 0307, encoded by ABCA1.
- mead acid -> pmet_HMR_0304 in the extracellular. (arm), encoded by FABP3 or SLC27A1 or FABP5 or SLC27A4 or FABP4.
- 4.6296e-05 prot_P05413 [extracellular] + pmet_HMR_0304 [extracellular] -> mead acid [cytosol]. (No1), encoded by FABP3.
- 4.6296e-05 prot_Q6PCB7 [extracellular] + pmet_HMR_0304 [extracellular] -> mead acid [cytosol]. (No2), encoded by SLC27A1.
- 4.6296e-05 prot_Q01469 [extracellular] + pmet_HMR_0304 [extracellular] -> mead acid [cytosol]. (No3), encoded by FABP5.
- 4.6296e-05 prot_Q6P1M0 [extracellular] + pmet_HMR_0304 [extracellular] -> mead acid [cytosol]. (No4), encoded by SLC27A4.
- 4.6296e-05 prot_P15090 [extracellular] + pmet_HMR_0304 [extracellular] -> mead acid [cytosol]. (No5), encoded by FABP4.
- ATP [cytosol] + H2O [cytosol] + tricosanoic acid [cytosol] -> ADP [cytosol] + H+ [cytosol] + Pi [cytosol] + tricosanoic acid [extracellular]. HMR 0329, encoded by ABCA1.
- tricosanoic acid -> pmet_HMR_0326 in the extracellular. (arm), encoded by FABP3 or SLC27A1 or FABP5 or SLC27A4 or FABP4.
- 4.6296e-05 prot_P05413 [extracellular] + pmet_HMR_0326 [extracellular] -> tricosanoic acid [cytosol]. (No1), encoded by FABP3.
- 4.6296e-05 prot_Q6PCB7 [extracellular] + pmet_HMR_0326 [extracellular] -> tricosanoic acid [cytosol]. (No2), encoded by SLC27A1.
- 4.6296e-05 prot_Q01469 [extracellular] + pmet_HMR_0326 [extracellular] -> tricosanoic acid [cytosol]. (No3), encoded by FABP5.
- 4.6296e-05 prot_Q6P1M0 [extracellular] + pmet_HMR_0326 [extracellular] -> tricosanoic acid [cytosol]. (No4), encoded by SLC27A4.
- 4.6296e-05 prot_P15090 [extracellular] + pmet_HMR_0326 [extracellular] -> tricosanoic acid [cytosol]. (No5), encoded by FABP4.
- ATP [cytosol] + H2O [cytosol] + nervonic acid [cytosol] -> ADP [cytosol] + H+ [cytosol] + nervonic acid [extracellular] + Pi [cytosol]. HMR_0339, encoded by ABCA1.
- nervonic acid -> pmet_HMR_0336 in the extracellular. (arm), encoded by FABP3 or SLC27A1 or FABP5 or SLC27A4 or FABP4.
- 4.6296e-05 prot_P05413 [extracellular] + pmet_HMR_0336 [extracellular] -> nervonic acid [cytosol]. (No1), encoded by FABP3.
- 4.6296e-05 prot_Q6PCB7 [extracellular] + pmet_HMR_0336 [extracellular] -> nervonic acid [cytosol]. (No2), encoded by SLC27A1.
- 4.6296e-05 prot_Q01469 [extracellular] + pmet_HMR_0336 [extracellular] -> nervonic acid [cytosol]. (No3), encoded by FABP5.
- 4.6296e-05 prot_Q6P1M0 [extracellular] + pmet_HMR_0336 [extracellular] -> nervonic acid [cytosol]. (No4), encoded by SLC27A4.
- 4.6296e-05 prot_P15090 [extracellular] + pmet_HMR_0336 [extracellular] -> nervonic acid [cytosol]. (No5), encoded by FABP4.
- Na+ + nervonic acid -> pmet_HMR_8947 in the extracellular. (arm), encoded by SLC27A1 or SLC27A4.
- 4.6296e-05 prot_Q6PCB7 [extracellular] + pmet_HMR_8947 [extracellular] -> Na+ [cytosol] + nervonic acid [cytosol]. (No1), encoded by SLC27A1.
- 4.6296e-05 prot_Q6P1M0 [extracellular] + pmet_HMR_8947 [extracellular] -> Na+ [cytosol] + nervonic acid [cytosol]. (No2), encoded by SLC27A4.
- ATP [cytosol] + H2O [cytosol] + nervonic acid [extracellular] -> pmet_NRVNCABCt [cytosol]. Transport of 15-Tetracosenoate, Diffusion (arm), encoded by SLC27A5 or SLC27A1 or SLC27A2 or SLC27A4.
- 0.00017815 prot_Q9Y2P5 [extracellular] + pmet_NRVNCABCt [cytosol] -> ADP [cytosol] + H+ [cytosol] + nervonic acid [cytosol] + Pi [cytosol]. Transport of 15-Tetracosenoate, Diffusion (No1), encoded by SLC27A5.
- 4.6296e-05 prot_Q6PCB7 [extracellular] + pmet_NRVNCABCt [cytosol] -> ADP [cytosol] + H+ [cytosol] + nervonic acid [cytosol] + Pi [cytosol]. Transport of 15-Tetracosenoate, Diffusion (No2), encoded by SLC27A1.
- 0.0095785 prot_O14975 [extracellular] + pmet_NRVNCABCt [cytosol] -> ADP [cytosol] + H+ [cytosol] + nervonic acid [cytosol] + Pi [cytosol]. Transport of 15-Tetracosenoate, Diffusion (No3), encoded by SLC27A2.
- 4.6296e-05 prot_Q6P1M0 [extracellular] + pmet_NRVNCABCt [cytosol] -> ADP [cytosol] + H+ [cytosol] + nervonic acid [cytosol] + Pi [cytosol]. Transport of 15-Tetracosenoate, Diffusion (No4), encoded by SLC27A4.
- ATP [cytosol] + H2O [cytosol] + ximenic acid [cytosol] -> ADP [cytosol] + H+ [cytosol] + Pi [cytosol] + ximenic acid [extracellular]. HMR 0347, encoded by ABCA1.
- ximenic acid -> pmet_HMR_0344 in the extracellular. (arm), encoded by FABP3 or SLC27A1 or FABP5 or SLC27A4 or FABP4.
- 4.6296e-05 prot_P05413 [extracellular] + pmet_HMR_0344 [extracellular] -> ximenic acid [cytosol]. (No1), encoded by FABP3.
- 4.6296e-05 prot_Q6PCB7 [extracellular] + pmet_HMR_0344 [extracellular] -> ximenic acid [cytosol]. (No2), encoded by SLC27A1.
- 4.6296e-05 prot_Q01469 [extracellular] + pmet_HMR_0344 [extracellular] -> ximenic acid [cytosol]. (No3), encoded by FABP5.
- 4.6296e-05 prot_Q6P1M0 [extracellular] + pmet_HMR_0344 [extracellular] -> ximenic acid [cytosol]. (No4), encoded by SLC27A4.
- 4.6296e-05 prot_P15090 [extracellular] + pmet_HMR_0344 [extracellular] -> ximenic acid [cytosol]. (No5), encoded by FABP4.
- ATP [cytosol] + H2O [cytosol] + omega-3-arachidonic acid [cytosol] -> ADP [cytosol] + H+ [cytosol] + omega-3-arachidonic acid [extracellular] + Pi [cytosol]. HMR 0359, encoded by ABCA1.
- omega-3-arachidonic acid -> pmet_HMR_0356 in the extracellular. (arm), encoded by FABP3 or SLC27A1 or FABP5 or SLC27A4 or FABP4.
- 4.6296e-05 prot_P05413 [extracellular] + pmet_HMR_0356 [extracellular] -> omega-3-arachidonic acid [cytosol]. (No1), encoded by FABP3.
- 4.6296e-05 prot_Q6PCB7 [extracellular] + pmet_HMR_0356 [extracellular] -> omega-3-arachidonic acid [cytosol]. (No2), encoded by SLC27A1.
- 4.6296e-05 prot_Q01469 [extracellular] + pmet_HMR_0356 [extracellular] -> omega-3-arachidonic acid [cytosol]. (No3), encoded by FABP5.
- 4.6296e-05 prot_Q6P1M0 [extracellular] + pmet_HMR_0356 [extracellular] -> omega-3-arachidonic acid [cytosol]. (No4), encoded by SLC27A4.
- 4.6296e-05 prot_P15090 [extracellular] + pmet_HMR_0356 [extracellular] -> omega-3-arachidonic acid [cytosol]. (No5), encoded by FABP4.
- glucosylceramide pool [cytosol] -> glucosylceramide pool [extracellular]. HMR 0770, encoded by GLTP.
- ATP [lysosome] + glucosylceramide pool [extracellular] + H2O [lysosome] -> ADP [lysosome] + glucosylceramide pool [lysosome] + H+ [lysosome] + Pi [lysosome]. Endocytosis of Glucosylceramide, no gene assigned.
- glucosylceramide pool [extracellular] -> glucosylceramide pool [cytosol]. (reversible), encoded by GLTP.
- glucosylceramide pool [cytosol] -> glucosylceramide pool [Golgi apparatus]. HMR_8146, encoded by CERT1.
- glucosylceramide pool [Golgi apparatus] -> glucosylceramide pool [cytosol]. (reversible), encoded by CERT1.
- glucosylceramide pool [cytosol] -> glucosylceramide pool [endoplasmic reticulum]. HMR_0768, encoded by CERT1.
- ATP [cytosol] + cholesterol [cytosol] + H2O [cytosol] -> ADP [cytosol] + cholesterol [extracellular] + H+ [cytosol] + Pi [cytosol]. HMR_1911, encoded by ABCA1.
- O2- [cytosol] -> O2- [extracellular]. HMR_3959, no gene assigned.
- O2- [extracellular] -> O2- [cytosol]. (reversible), no gene assigned.
- O2- [cytosol] -> O2- [peroxisome]. HMR_8414, no gene assigned.
- O2- [peroxisome] -> O2- [cytosol]. (reversible), no gene assigned.
- O2- [cytosol] -> O2- [nucleus]. HMR_8412, no gene assigned.
- O2- [nucleus] -> O2- [cytosol]. (reversible), no gene assigned.
- fructose [cytosol] -> fructose [extracellular]. HMR_4321, encoded by SLC2A11 or SLC2A8.
- fructose [extracellular] -> fructose [cytosol]. (reversible), encoded by SLC2A11 or SLC2A8.
- adenine [cytosol] -> adenine [extracellular]. HMR_4847, encoded by SLC29A2.
- adenine [extracellular] -> adenine [cytosol]. (reversible), encoded by SLC29A2.
- hypoxanthine [cytosol] -> hypoxanthine [extracellular]. HMR_4848, encoded by SLC29A2.
- hypoxanthine [extracellular] -> hypoxanthine [cytosol]. (reversible), encoded by SLC29A2.
- galactose [cytosol] -> galactose [extracellular]. HMR_4858, encoded by SLC2A3 or SLC2A1 or SLC2A8 or SLC2A10.
- galactose [extracellular] -> galactose [cytosol]. (reversible), encoded by SLC2A3 or SLC2A1 or SLC2A8 or SLC2A10.
- inositol [cytosol] -> inositol [extracellular]. HMR_4861, encoded by SLC2A13.
- inositol [extracellular] + Na+ [extracellular] -> inositol [cytosol] + Na+ [cytosol]. HMR_8911, encoded by SLC5A3.
- inositol [extracellular] + 2 Na+ [extracellular] -> inositol [cytosol] + 2 Na+ [cytosol]. HMR_8912, encoded by SLC5A3.
- H+ [extracellular] + inositol [extracellular] -> H+ [cytosol] + inositol [cytosol]. HMR_9611, encoded by SLC2A13.
- inositol [extracellular] -> inositol [cytosol]. (reversible), encoded by SLC2A13.
- uracil [cytosol] -> uracil [extracellular]. HMR_4882, encoded by SLC29A2.
- uracil [extracellular] -> uracil [cytosol]. (reversible), encoded by SLC29A2.
- UTP [cytosol] -> UTP [extracellular]. HMR_4947, no gene assigned.
- UTP [extracellular] -> UTP [cytosol]. (reversible), no gene assigned.
- UTP -> pmet_HMR_7796 in the cytosol. (arm), encoded by (NUP160 and NUP133 and NUP37 and NUP98 and NUP107 and NUP43 and NUP85) or NUP50 or NUP188 or NUP93 or NUP88 or NUP155 or NUP153 or NUP214 or NUP210 or NUP42 or NUP54 or NUP58 or RANBP2 or NUP205 or NUP35 or NUP62CL or NUP62 or LENG9.
- pmet_HMR_7796 [cytosol] + 7.0146e-10 prot_P52948 [extracellular] + 7.0146e-10 prot_P57740 [extracellular] + 7.0146e-10 prot_Q12769 [extracellular] + 7.0146e-10 prot_Q8NFH3 [extracellular] + 7.0146e-10 prot_Q8NFH4 [extracellular] + 7.0146e-10 prot_Q8WUM0 [extracellular] + 7.0146e-10 prot_Q9BW27 [extracellular] -> UTP [nucleus]. (No1), encoded by NUP160 and NUP133 and NUP37 and NUP98 and NUP107 and NUP43 and NUP85.
- UTP -> pmet_HMR_7796_REV in the nucleus. (reversible) (arm), encoded by (NUP160 and NUP133 and NUP37 and NUP98 and NUP107 and NUP43 and NUP85) or NUP50 or NUP188 or NUP93 or NUP88 or NUP155 or NUP153 or NUP214 or NUP210 or NUP42 or NUP54 or NUP58 or RANBP2 or NUP205 or NUP35 or NUP62CL or NUP62 or LENG9.
- 7.0146e-10 prot_P52948 [extracellular] + 7.0146e-10 prot_P57740 [extracellular] + 7.0146e-10 prot_Q12769 [extracellular] + 7.0146e-10 prot_Q8NFH3 [extracellular] + 7.0146e-10 prot_Q8NFH4 [extracellular] + 7.0146e-10 prot_Q8WUM0 [extracellular] + 7.0146e-10 prot_Q9BW27 [extracellular] + pmet_HMR_7796_REV [nucleus] -> UTP [cytosol]. (reversible) (No1), encoded by NUP160 and NUP133 and NUP37 and NUP98 and NUP107 and NUP43 and NUP85.
- 7.0146e-10 prot_Q9UKX7 [extracellular] + pmet_HMR_7796_REV [nucleus] -> UTP [cytosol]. (reversible) (No2), encoded by NUP50.
- 7.0146e-10 prot_Q5SRE5 [extracellular] + pmet_HMR_7796_REV [nucleus] -> UTP [cytosol]. (reversible) (No3), encoded by NUP188.
- 7.0146e-10 prot_Q8N1F7 [extracellular] + pmet_HMR_7796_REV [nucleus] -> UTP [cytosol]. (reversible) (No4), encoded by NUP93.
- 7.0146e-10 prot_Q99567 [extracellular] + pmet_HMR_7796_REV [nucleus] -> UTP [cytosol]. (reversible) (No5), encoded by NUP88.
- 7.0146e-10 prot_O75694 [extracellular] + pmet_HMR_7796_REV [nucleus] -> UTP [cytosol]. (reversible) (No6), encoded by NUP155.
- 7.0146e-10 prot_P49790 [extracellular] + pmet_HMR_7796_REV [nucleus] -> UTP [cytosol]. (reversible) (No7), encoded by NUP153.
- 7.0146e-10 prot_P35658 [extracellular] + pmet_HMR_7796_REV [nucleus] -> UTP [cytosol]. (reversible) (No8), encoded by NUP214.
- 7.0146e-10 prot_Q8TEM1 [extracellular] + pmet_HMR_7796_REV [nucleus] -> UTP [cytosol]. (reversible) (No9), encoded by NUP210.